KBase model GCF_000022525.1: Riboflavin metabolism
Organism: Neorickettsia risticii str. Illinois
9 reactions and 6 genes.
The model file names no subsystems; reactions are grouped by the subsystem or pathway that their identifiers have in BiGG, VMH, KEGG or MetaCyc, so a group may be only a fragment of its pathway.

reaction | equation | compartment | EC | gene rule | PMID
D-ribulose 5-phosphate formate-lyase (L-3,4-dihydroxybutan-2-one 4-phosphate-forming) | D-Ribulose5-phosphate => Formate + H+ + 3-4-dihydroxy-2-butanone4-phosphate | cytosol | 4.1.99.12 | NRI_RS02705 and NRI_RS03115 | -
5-amino-6-(D-ribitylamino)uracil butanedionetransferase | 4--1-D-Ribitylamino-5-aminouracil + 3-4-dihydroxy-2-butanone4-phosphate <=> 2 H2O + Phosphate + H+ + 6-7-Dimethyl-8--1-D-ribityllumazine | cytosol | 2.5.1.78 | NRI_RS01680 | -
6,7-Dimethyl-8-(1-D-ribityl)lumazine:6,7-dimethyl-8-(1-D-ribityl)lumazine 2,3-butanediyltransferase | H+ + 2 6-7-Dimethyl-8--1-D-ribityllumazine => Riboflavin + 4--1-D-Ribitylamino-5-aminouracil | cytosol | 2.5.1.9 | NRI_RS03560 | -
ATP:riboflavin 5'-phosphotransferase | ATP + Riboflavin <=> ADP + FMN + H+ | cytosol | 2.7.1.26 | NRI_RS00155 | -
ATP:FMN adenylyltransferase | ATP + FMN => PPi + FAD | cytosol | 2.7.7.2 | NRI_RS00155 | -
GTP 7,8-8,9-dihydrolase (diphosphate-forming) | 3 H2O + GTP => PPi + Formate + 3 H+ + 2,5-Diamino-6-(5'-phosphoribosylamino)-4-pyrimidineone | cytosol | 3.5.4.25 | NRI_RS03115 | -
2,5-Diamino-6-hydroxy-4-(5-phosphoribosylamino)-pyrimidine 2-aminohydrolase | H2O + H+ + 2,5-Diamino-6-(5'-phosphoribosylamino)-4-pyrimidineone => NH3 + 5-Amino-6--5-phosphoribosylaminouracil | cytosol | 3.5.4.26 | NRI_RS02065 | -
5-amino-6-(5-phosphoribitylamino)uracil:NADP+ 1'-oxidoreductase | NADP + 5-Amino-6--5-phosphoribitylaminouracil <=> NADPH + H+ + 5-Amino-6--5-phosphoribosylaminouracil | cytosol | 1.1.1.193 | NRI_RS02065 | -
pyrimidine phosphatase | H2O + 5-Amino-6--5-phosphoribitylaminouracil => Phosphate + 4--1-D-Ribitylamino-5-aminouracil | cytosol | 3.1.3.-, 3.1.3.104 | - | -

Genes: NRI_RS02705, NRI_RS03115, NRI_RS00155, NRI_RS01680, NRI_RS03560, NRI_RS02065